iNpar (maureencarey/paradigm): Fatty Acid Metabolism
Organism: an organism or community that the file does not name
16 reactions.
The model file names no subsystems; reactions are grouped by the subsystem or pathway that their identifiers have in BiGG, VMH, KEGG or MetaCyc, so a group may be only a fragment of its pathway.

1. Fatty acid synthase  n C80   lumped reaction (FAS80_L), EC 2.3.1.85
   Acetyl-CoA + 8 H+ + 3 Malonyl CoA + 6 NADPH -> 3 CO2 + 4 CoA + 2 H2O + 6 NADP+ + Octanoate (n-C8:0)  (cytoplasm)

2. Fatty acid synthase  n C100 (FAS100), EC 2.3.1.85
   3 H+ + Malonyl CoA + 2 NADPH + Octanoate (n-C8:0) -> CO2 + CoA + Decanoate (n-C10:0) + H2O + 2 NADP+  (cytoplasm)

3. Fatty acid synthase  n C120 (FAS120), EC 2.3.1.85
   Decanoate (n-C10:0) + 3 H+ + Malonyl CoA + 2 NADPH -> CO2 + CoA + Dodecanoate (n-C12:0) + H2O + 2 NADP+  (cytoplasm)

4. Fatty acid synthase  n C140 (FAS140), EC 2.3.1.85
   Dodecanoate (n-C12:0) + 3 H+ + Malonyl CoA + 2 NADPH -> CO2 + CoA + H2O + 2 NADP+ + Tetradecanoate (n-C14:0)  (cytoplasm)

5. Fatty acid synthase  n C160 (FAS160), EC 2.3.1.85
   3 H+ + Malonyl CoA + 2 NADPH + Tetradecanoate (n-C14:0) -> CO2 + CoA + H2O + Hexadecanoate (n-C16:0) + 2 NADP+  (cytoplasm)

6. Fatty acid synthase  n C180 (FAS180), EC 2.3.1.85
   3 H+ + Hexadecanoate (n-C16:0) + Malonyl CoA + 2 NADPH -> CO2 + CoA + H2O + 2 NADP+ + Octadecanoate (n-C18:0)  (cytoplasm)

7. Long-chain-fatty-acid-[acyl-carrier-protein] ligase (18:0) (AACPS6_1c), EC 6.2.1.20
   Acyl carrier protein + ATP + Octadecanoate (n-C18:0) -> AMP + H+ + Octadecanoyl-ACP (n-C18:0ACP) + Diphosphate  (cytoplasm)

8. Long-chain-fatty-acid-[acyl-carrier-protein] ligase (16:0) (AACPS3_1c), EC 6.2.1.20
   Acyl carrier protein + ATP + Hexadecanoate (n-C16:0) -> AMP + H+ + Palmitoyl-ACP (n-C16:0ACP) + Diphosphate  (cytoplasm)

9. Long-chain-fatty-acid-[acyl-carrier-protein] ligase (14:0) (AACPS1_1c), EC 6.2.1.20
   Acyl carrier protein + ATP + Tetradecanoate (n-C14:0) -> AMP + H+ + Myristoyl-ACP (n-C14:0ACP) + Diphosphate  (cytoplasm)

10. Long-Chain-Fatty-Acid Coenzyme A Ligase (HMR_0188)
   ATP + CoA + Dodecanoate (n-C12:0) -> AMP + Dodecanoyl-CoA (n-C12:0CoA) + Diphosphate  (cytoplasm)

11. Coniferonic acid:CoA ligase (AMP-forming) (CACOAL)
   ATP + Coniferonic acid (18:4(5Z,9Z,12Z,15Z)) + CoA -> AMP + Coniferonyl-coa + H+ + Diphosphate  (cytoplasm)

12. Fatty acid  CoA ligase  tetradecenoate (FACOAL141), EC 6.2.1.3
   ATP + CoA + Tetradecenoate (n-C14:1) -> AMP + Diphosphate + Tetradecenoyl-CoA (n-C14:1CoA)  (cytoplasm)

13. Pinolenic acid:CoA ligase (AMP-forming) (PACOAL)
   ATP + CoA + Pinolenic acid (18:3(5Z,9Z,12Z)) -> AMP + Pinolenyl-coa + Diphosphate  (cytoplasm)

14. Long-chain-fatty-acid-[acyl-carrier-protein] ligase (18:1(9Z)) (AACP1819ZSc)
   Acyl carrier protein + ATP + Octadecenoate (18:1(9Z)) -> AMP + H+ + Cis-octadec-9-enoyl-[acyl-carrier protein] ((9Z)-n-C18:1) + Diphosphate  (cytoplasm)

15. Long-chain-fatty-acid-[acyl-carrier-protein] ligase (16:1(9Z)) (AACPS4_1c)
   Acyl carrier protein + ATP + Hexadecenoate (n-C16:1) -> AMP + H+ + Cis-hexadec-9-enoyl-[acyl-carrier protein] (n-C16:1) + Diphosphate  (cytoplasm)

16. Long-chain-fatty-acid-[acyl-carrier-protein] ligase (18:1(11Z)) (AACPS5_1c)
   Acyl carrier protein + ATP + Octadecenoate (n-C18:1) -> AMP + H+ + Cis-octadec-11-enoyl-[acyl-carrier protein] (n-C18:1) + Diphosphate  (cytoplasm)